P3_C2 (Mvgnu/glyclact): Exchange and demand reactions
Organism: an organism or community that the file does not name
13 reactions.

Boundary reactions, extracellular space, both ways: Trans 4 Hydroxy L proline; 5-Dehydro-D-gluconate; D-Allose; Cellobiose; D-Galacturonate; L-Lyxose; Propanoyl phosphate; Alpha,alpha'-Trehalose 6-phosphate.
Boundary reactions, cytosol, leaves the system: 5'-deoxyribose; 5-Methylthio-5-deoxy-D-ribulose 1-phosphate; 2-Octaprenyl-6-hydroxyphenol; Heme O C49H56FeN4O5; Lipoate (protein bound).